One subsystem of Bacillus anthracis str. 'Ames Ancestor' SEED model (ModelSEED/ProjectNotebooks), a genome-scale metabolic model of Bacillus anthracis str. 'Ames Ancestor': 9 reactions and 8 genes.

1. Chorismate pyruvate-lyase (amino-accepting), EC 4.1.3.27
   L-Glutamine + Chorismate -> Pyruvate + L-Glutamate + H+ + Anthranilate  (cytosol)
   Genes: peg.1456 and peg.1457

2. N-(5-Phospho-D-ribosyl)anthranilate:pyrophosphate, EC 2.4.2.18
   Anthranilate + PRPP -> PPi + N-5-phosphoribosyl-anthranilate  (cytosol)
   Genes: peg.1458

3. N-(5-Phospho-beta-D-ribosyl)anthranilate ketol-isomerase, EC 5.3.1.24
   N-5-phosphoribosyl-anthranilate <-> 1-(2-carboxyphenylamino)-1-deoxyribulose 5-phosphate  (cytosol)
   Genes: peg.1460

4. 1-(2-Carboxyphenylamino)-1-deoxy-D-ribulose-5-phosphate, EC 4.1.1.48
   H+ + 1-(2-carboxyphenylamino)-1-deoxyribulose 5-phosphate -> H2O + CO2 + Indoleglycerol phosphate  (cytosol)
   Genes: peg.1459

5. (1S,2R)-1-C-(indol-3-yl)glycerol 3-phosphate, EC 4.1.2.8
   Indoleglycerol phosphate <-> Glyceraldehyde3-phosphate + indol  (cytosol)
   Genes: peg.1461 and peg.1462

6. L-Serine hydro-lyase (adding indoleglycerol-phosphate), EC 4.2.1.20
   L-Serine + Indoleglycerol phosphate <-> H2O + L-Tryptophan + Glyceraldehyde3-phosphate  (cytosol)
   Genes: peg.1461 and peg.1462

7. L-Serine hydro-lyase (adding indoleglycerol-phosphate), EC 4.2.1.20
   L-Serine + indol <-> H2O + L-Tryptophan  (cytosol)
   Genes: peg.1461 and peg.1462

8. N-(5'-Phospho-D-ribosylformimino)-5-amino-1-, EC 5.3.1.16
   phosphoribosylformiminoaicar-phosphate <-> phosphoribulosylformimino-AICAR-phosphate  (cytosol)
   Genes: peg.1621

9. Chorismate pyruvate-lyase (amino-accepting), EC 4.1.3.27
   NH3 + Chorismate -> H2O + Pyruvate + H+ + Anthranilate  (cytosol)
   Genes: peg.1456 and peg.1457

Subsystem: Tryptophan synthesis